One subsystem of 1384484.3 (emmamglass/ProbioticsAndWomensHealth), a genome-scale metabolic model of Adlercreutzia equolifaciens DSM 19450: 3 reactions and 4 genes.
The model file names no subsystems; reactions are grouped by the subsystem or pathway that their identifiers have in BiGG, VMH, KEGG or MetaCyc, so a group may be only a fragment of its pathway.
Identifiers like aeq:AEQU_0943 are KEGG genes, often of other species, which seem to stand in for this genome's matching genes.

reaction | equation | compartment | EC | gene rule | PMID
Acyl-Coa Oxidase | O2 + Myristoyl-CoA → H2O2 + (2E)-Tetradecenoyl-CoA | cytosol | 1.3.3.6 | aeq:AEQU_0943 or salr:FQU85_01460 | -
Acyl-Coa Oxidase | Palmitoyl-CoA + O2 → (2E)-Hexadecenoyl-CoA + H2O2 | cytosol | 1.3.3.6 | aeq:AEQU_0943 or salr:FQU85_01460 | -
Acyl-Coa Oxidase | Hexanoyl-CoA + O2 → (2E)-Hexenoyl-CoA + H2O2 | cytosol | 1.3.3.6 | aeq:AEQU_0943 or cpau:EHF44_04870 or salr:FQU85_01460 or ctc:CTC_01387 | -

Genes: aeq:AEQU_0943, salr:FQU85_01460, cpau:EHF44_04870, ctc:CTC_01387

Subsystem: fatty acid beta-oxidation II (peroxisome)